431947.7 (emmamglass/Bacterial_Pathogens_GENRE_Database): One carbon pool by folate
Organism: Porphyromonas gingivalis ATCC 33277
15 reactions and 11 genes.
The model file names no subsystems; reactions are grouped by the subsystem or pathway that their identifiers have in BiGG, VMH, KEGG or MetaCyc, so a group may be only a fragment of its pathway.
The model names genes by KEGG entries, such as pgi:PG_1559. These are probably homologs, not this organism's own genes.

reaction | equation | compartment | EC | gene rule | PMID
RXN-6321 | 5-Formyltetrahydrofolate + H+ => 5-10-Methenyltetrahydrofolate + H2O | cytosol | 2.1.2.10 | pgi:PG_1559 | -
N2-Formyl-N1-(5-phospho-D-ribosyl)glycinamide formyltransferase | N-Formyl-GAR + 2 H+ + Tetrahydrofolate <=> GAR + H2O + 5-10-Methenyltetrahydrofolate | cytosol | 2.1.2.2 | pgn:PGN_1706 | -
5-Formiminotetrahydrofolate ammonia-lyase (cyclizing) | 5-Formiminotetrahydrofolate + 2 H+ <=> NH3 + 5-10-Methenyltetrahydrofolate | cytosol | 4.3.1.4 | mgk:FSB76_22990 | -
Methenyltetrahydrofolate Cyclohydrolase | H+ + 10-Formyltetrahydrofolate <=> H2O + 5-10-Methenyltetrahydrofolate | cytosol | 3.5.4.9 | pgn:PGN_1206 | -
Methylenetetrahydrofolate Dehydrogenase (Nadp+) | NADPH + 5-10-Methenyltetrahydrofolate <=> NADP + 5-10-Methylenetetrahydrofolate | cytosol | 1.5.1.5 | pgn:PGN_1206 | -
5-Formyltetrahydrofolate:L-glutamate N-formiminotransferase | L-Glutamate + 5-Formyltetrahydrofolate => N-Formyl-L-glutamate + H+ + Tetrahydrofolate | cytosol | 2.1.2.5 | mgk:FSB76_22990 or pgn:PGN_1633 | -
5,6,7,8-Tetrahydrofolate:Nadp+ Oxidoreductase | Folate + 2 NADPH + 2 H+ <=> 2 NADP + Tetrahydrofolate | cytosol | 1.5.1.3 | pgn:PGN_2061 | -
5,6,7,8-tetrahydrofolate:NADP+ oxidoreductase | NADP + Tetrahydrofolate <=> NADPH + H+ + Dihydrofolate | cytosol | 1.5.1.3 | pgn:PGN_2061 | -
Dihydrofolate:NAD+ oxidoreductase | Dihydrofolate + NAD <=> NADH + H+ + Folate | cytosol | 1.5.1.3 | pgn:PGN_2061 | -
5,6,7,8-Tetrahydrofolate:NAD+ oxidoreductase | 2 NAD + Tetrahydrofolate <=> 2 NADH + 2 H+ + Folate | cytosol | 1.5.1.3 | pgn:PGN_2061 | -
Dihydrofolate:NADP+ oxidoreductase | NADP + Dihydrofolate <=> NADPH + H+ + Folate | cytosol | 1.5.1.3 | pgn:PGN_2061 | -
5,6,7,8-Tetrahydrofolate:NAD+ oxidoreductase | NADH + H+ + Dihydrofolate <=> NAD + Tetrahydrofolate | cytosol | 1.5.1.3 | pgn:PGN_2061 | -
10-Formyltetrahydrofolate:L-methionyl-tRNA N-formyltransferase | 10-Formyltetrahydrofolate + L-Methionyl-tRNA <=> N-Formylmethionyl-tRNA + H+ + Tetrahydrofolate | cytosol | 2.1.2.9 | pgn:PGN_1969 or thep:DYI95_004580 | -
Formate--Tetrahydrofolate Ligase | ATP + Formate + Tetrahydrofolate <=> ADP + Phosphate + 10-Formyltetrahydrofolate | cytosol | 6.3.4.3 | asac:ATHSA_0965 or pgi:PG_1321 | -
5-Formyltetrahydrofolate Cyclo-Ligase | ATP + 5-Formyltetrahydrofolate => ADP + Phosphate + 5-10-Methenyltetrahydrofolate | cytosol | 6.3.3.2 | pgt:PGTDC60_0119 | -